One subsystem of 46506.2062 (emmamglass/PATHGENN), a genome-scale metabolic model of Bacteroides stercoris: 24 reactions and 41 genes.
The model file names no subsystems; reactions are grouped by the subsystem or pathway that their identifiers have in BiGG, VMH, KEGG or MetaCyc, so a group may be only a fragment of its pathway.
The model names genes by KEGG entries, such as rch:RUM_09930. These are probably homologs, not this organism's own genes.

1. Acetyl-Coa Synthetase, EC 6.2.1.1
   ATP + CoA + Acetate → PPi + AMP + Acetyl-CoA + H+  (cytosol)
   Genes: rch:RUM_09930 or bis:DXK01_002185

2. pyruvate synthase, EC 1.2.7.-, 1.2.7.1
   CoA + Pyruvate + 2 Oxidizedferredoxin ⇌ Acetyl-CoA + 2 Reducedferredoxin + CO2 + H+  (cytosol)
   Genes: mthm:FZP57_01285 or bun:Bun01g_05370 or bun:Bun01g_21700 or tsh:Tsac_2162 or bun:Bun01g_05360 or bhl:Bache_2873 or bun:Bun01g_18230

3. Acetate--Coa Ligase (Adp-Forming), EC 6.2.1.13
   ATP + CoA + Acetate ⇌ ADP + Phosphate + Acetyl-CoA  (cytosol)
   Genes: ppac:PAP_05270

4. ALCOHOL-DEHYDROG-RXN, EC 1.1.1.1, 1.1.1.71
   Ethanol + NAD ⇌ Acetaldehyde + NADH + H+  (cytosol)
   Genes: bfr:BF1290 or sgp:SpiGrapes_1558

5. ATP:oxaloacetate carboxy-lyase (transphosphorylating), EC 4.1.1.49
   ATP + Oxaloacetate ⇌ ADP + CO2 + Phosphoenolpyruvate  (cytosol)
   Genes: bun:Bun01g_05450

6. 14-3-2-protein, EC 4.2.1.11
   2-Phospho-D-glycerate ⇌ H2O + Phosphoenolpyruvate  (cytosol)
   Genes: bun:Bun01g_20720

7. ATP:pyruvate 2-O-phosphotransferase, EC 2.7.1.40
   ADP + Phosphoenolpyruvate + H+ ⇌ ATP + Pyruvate  (cytosol)
   Genes: bun:Bun01g_05600

8. pyruvate dehydrogenase E1 component alpha subunit, EC 1.2.4.1, 2.2.1.6, 4.1.1.1
   Pyruvate + TPP + H+ → CO2 + 2-Hydroxyethyl-ThPP  (cytosol)
   Genes: bhl:Bache_3321 or bhl:Bache_3322

9. Alpha-D-Glucose-1-Phosphate Phosphohydrolase, EC 3.1.3.10
   H2O + Glucose-1-phosphate → Phosphate + ALPHA-D-GLUCOSE  (cytosol)
   Genes: bhl:Bache_0969

10. ATP:alpha-D-glucose 6-phosphotransferase, EC 2.7.1.1, 2.7.1.2
   ALPHA-D-GLUCOSE + ATP ⇌ ADP + H+ + 6-O-phosphonato-alpha-D-glucopyranose  (cytosol)
   Genes: myl:C3E77_01360 or ocn:CUC15_11235 or bhl:Bache_0065 or boa:Bovatus_04860 or bis:DXK01_002035 or pdi:BDI_3292

11. RXN-6182, EC 5.3.1.9
   6-O-phosphonato-alpha-D-glucopyranose ⇌ 6-O-phosphonato-beta-D-fructofuranose  (cytosol)
   Genes: bun:Bun01g_37960 or pgo:FSB84_00605 or pgo:FSB84_00590

12. D-fructose 1,6-diphosphatase, EC 3.1.3.11
   1,6-di-O-phosphonato-beta-D-fructofuranose + H2O ⇌ Phosphate + 6-O-phosphonato-beta-D-fructofuranose  (cytosol)
   Genes: bun:Bun01g_23310

13. 6-phosphofructokinase, EC 2.7.1.11
   ATP + 6-O-phosphonato-beta-D-fructofuranose ⇌ ADP + H+ + 1,6-di-O-phosphonato-beta-D-fructofuranose  (cytosol)
   Genes: bcel:BcellWH2_02479 or bun:Bun01g_37660

14. 1,6-Diphosphofructose aldolase, EC 4.1.2.13
   1,6-di-O-phosphonato-beta-D-fructofuranose ⇌ Glycerone-phosphate + Glyceraldehyde3-phosphate  (cytosol)
   Genes: bun:Bun01g_20850

15. Triosephosphate Isomerase, EC 5.3.1.1
   Glyceraldehyde3-phosphate ⇌ Glycerone-phosphate  (cytosol)
   Genes: peo:AS203_08950 or bfr:BF3956

16. 3-phosphoglyceraldehyde dehydrogenase, EC 1.2.1.12, 1.2.1.59
   NAD + Phosphate + Glyceraldehyde3-phosphate ⇌ 1,3-Bisphospho-D-glycerate + NADH + H+  (cytosol)
   Genes: bun:Bun01g_17220

17. 3-PGK, EC 2.7.2.3
   ATP + 3-Phosphoglycerate ⇌ ADP + 1,3-Bisphospho-D-glycerate  (cytosol)
   Genes: bun:Bun01g_19380

18. Phosphoglucomutase, EC 5.4.2.2, 5.4.2.5
   Glucose-1-phosphate ⇌ D-glucose-6-phosphate  (cytosol)
   Genes: salx:SALLE_v1c03860 or bis:DXK01_014640

19. Glucose-6-Phosphate Isomerase, EC 5.1.3.15, 5.3.1.9
   D-glucose-6-phosphate ⇌ beta-D-Glucose 6-phosphate  (cytosol)
   Genes: bun:Bun01g_37960 or pgo:FSB84_00605 or pgo:FSB84_00590

20. Glucose-6-Phosphate Isomerase, EC 5.3.1.9
   beta-D-Glucose 6-phosphate ⇌ D-fructose-6-phosphate  (cytosol)
   Genes: bun:Bun01g_37960 or pgo:FSB84_00605 or pgo:FSB84_00590

21. Glucokinase, EC 2.7.1.1, 2.7.1.2
   beta-D-Glucose + ATP ⇌ ADP + H+ + beta-D-Glucose 6-phosphate  (cytosol)
   Genes: myl:C3E77_01360 or ocn:CUC15_11235 or bhl:Bache_0065 or boa:Bovatus_04860 or bis:DXK01_002035 or pdi:BDI_3292

22. Enzyme N6-(Dihydrolipoyl)Lysine:Nad+ Oxidoreductase; Dihydrolipoyl Dehydrogenase, EC 1.8.1.4
   Dihydrolipoamide-E + NAD ⇌ Enzyme N6-(lipoyl)lysine + NADH + H+  (cytosol)
   Genes: bhl:Bache_0734

23. 2-Phospho-D-glycerate 2,3-phosphomutase, EC 5.4.2.1, 5.4.2.11, 5.4.2.12
   3-Phosphoglycerate ⇌ 2-Phospho-D-glycerate  (cytosol)
   Genes: bhl:Bache_1165 or bun:Bun01g_04580

24. Aldose 1-epimerase, EC 5.1.3.3
   D-Glucose ⇌ beta-D-Glucose  (cytosol)
   Genes: bun:Bun01g_21840

Subsystem: Glycolysis / Gluconeogenesis